# Biosynthesis of amino acids - Stenotrophomonas maltophilia JV3
KEGG pathway buj01230
Organism: Stenotrophomonas maltophilia JV3 (Prokaryotes > Bacteria > other Gammaproteobacteria > Stenotrophomonas)
Projected from a reference pathway through KEGG orthologs, so not all of it need apply to this organism.
Class: Pathway map

Valine/isoleucine biosynthesis, pyruvate => valine / 2-oxobutanoate => isoleucine (module M00019, complete in this genome)
1) Pyruvate => (S)-2-Acetolactate. (S)-2-Acetolactate + CO2 <=> 2 Pyruvate (R00226, EC 2.2.1.6). Catalysed by acetolactate synthase I/II/III large subunit: BurJV3_1883, BurJV3_3363; acetolactate synthase II small subunit: BurJV3_3364.
2) (S)-2-Acetolactate <=> 3-Hydroxy-3-methyl-2-oxobutanoic acid (R05071, EC 1.1.1.86). Catalysed by ketol-acid reductoisomerase: BurJV3_3362.
3) 3-Hydroxy-3-methyl-2-oxobutanoic acid => (R)-2,3-Dihydroxy-3-methylbutanoate. (R)-2,3-Dihydroxy-3-methylbutanoate + NADP+ <=> 3-Hydroxy-3-methyl-2-oxobutanoic acid + NADPH + H+ (R04440, EC 1.1.1.86). Catalysed by ketol-acid reductoisomerase: BurJV3_3362.
Alternative to steps 2-3: (S)-2-Acetolactate => (R)-2,3-Dihydroxy-3-methylbutanoate. (R)-2,3-Dihydroxy-3-methylbutanoate + NADP+ <=> (S)-2-Acetolactate + NADPH + H+ (R04439, EC 1.1.1.86). Catalysed by ketol-acid reductoisomerase: BurJV3_3362.
4) (R)-2,3-Dihydroxy-3-methylbutanoate => 3-Methyl-2-oxobutanoic acid. (R)-2,3-Dihydroxy-3-methylbutanoate <=> 3-Methyl-2-oxobutanoic acid + H2O (R04441, EC 4.2.1.9). Catalysed by dihydroxy-acid dehydratase: BurJV3_3899.
5) 3-Methyl-2-oxobutanoic acid <=> L-Valine. L-Valine + 2-Oxoglutarate <=> 3-Methyl-2-oxobutanoic acid + L-Glutamate (R01214, EC 2.6.1.42). Catalysed by branched-chain amino acid aminotransferase: BurJV3_0719.
6) New starting compound: 2-Oxobutanoate => (S)-2-Aceto-2-hydroxybutanoate. Pyruvate + 2-Oxobutanoate <=> (S)-2-Aceto-2-hydroxybutanoate + CO2 (R08648, EC 2.2.1.6). Catalysed by acetolactate synthase I/II/III large subunit: BurJV3_1883, BurJV3_3363; acetolactate synthase II small subunit: BurJV3_3364.
7) (S)-2-Aceto-2-hydroxybutanoate <=> (R)-3-Hydroxy-3-methyl-2-oxopentanoate (R05069, EC 1.1.1.86). Catalysed by ketol-acid reductoisomerase: BurJV3_3362.
8) (R)-3-Hydroxy-3-methyl-2-oxopentanoate => (R)-2,3-Dihydroxy-3-methylpentanoate. (R)-2,3-Dihydroxy-3-methylpentanoate + NADP+ <=> (R)-3-Hydroxy-3-methyl-2-oxopentanoate + NADPH + H+ (R05068, EC 1.1.1.86). Catalysed by ketol-acid reductoisomerase: BurJV3_3362.
9) (R)-2,3-Dihydroxy-3-methylpentanoate => (S)-3-Methyl-2-oxopentanoic acid. (R)-2,3-Dihydroxy-3-methylpentanoate <=> (S)-3-Methyl-2-oxopentanoic acid + H2O (R05070, EC 4.2.1.9). Catalysed by dihydroxy-acid dehydratase: BurJV3_3899.
10) (S)-3-Methyl-2-oxopentanoic acid <=> L-Isoleucine. L-Isoleucine + 2-Oxoglutarate <=> (S)-3-Methyl-2-oxopentanoic acid + L-Glutamate (R02199, EC 2.6.1.42). Catalysed by branched-chain amino acid aminotransferase: BurJV3_0719.

Lysine biosynthesis, succinyl-DAP pathway, aspartate => lysine (module M00016, complete in this genome)
1) L-Aspartate => 4-Phospho-L-aspartate. ATP + L-Aspartate <=> ADP + 4-Phospho-L-aspartate (R00480, EC 2.7.2.4). Catalysed by bifunctional aspartokinase / homoserine dehydrogenase 1: BurJV3_1807; bifunctional diaminopimelate decarboxylase / aspartate kinase: BurJV3_1005.
2) 4-Phospho-L-aspartate => L-Aspartate 4-semialdehyde. L-Aspartate 4-semialdehyde + Orthophosphate + NADP+ <=> 4-Phospho-L-aspartate + NADPH + H+ (R02291, EC 1.2.1.11). Catalysed by aspartate-semialdehyde dehydrogenase: BurJV3_2880.
3) L-Aspartate 4-semialdehyde => (2S,4S)-4-Hydroxy-2,3,4,5-tetrahydrodipicolinate. L-Aspartate 4-semialdehyde + Pyruvate <=> (2S,4S)-4-Hydroxy-2,3,4,5-tetrahydrodipicolinate + H2O (R10147, EC 4.3.3.7). Catalysed by 4-hydroxy-tetrahydrodipicolinate synthase: BurJV3_1559, BurJV3_1785.
4) (2S,4S)-4-Hydroxy-2,3,4,5-tetrahydrodipicolinate => 2,3,4,5-Tetrahydrodipicolinate. 2,3,4,5-Tetrahydrodipicolinate + NAD+ + H2O <=> (2S,4S)-4-Hydroxy-2,3,4,5-tetrahydrodipicolinate + NADH + H+ (R04198, EC 1.17.1.8). Catalysed by 4-hydroxy-tetrahydrodipicolinate reductase: BurJV3_1869. Alternatively: 2,3,4,5-Tetrahydrodipicolinate + NADP+ + H2O <=> (2S,4S)-4-Hydroxy-2,3,4,5-tetrahydrodipicolinate + NADPH + H+ (R04199, EC 1.17.1.8). Catalysed by 4-hydroxy-tetrahydrodipicolinate reductase: BurJV3_1869.
5) 2,3,4,5-Tetrahydrodipicolinate => N-Succinyl-2-L-amino-6-oxoheptanedioate. Succinyl-CoA + 2,3,4,5-Tetrahydrodipicolinate + H2O <=> CoA + N-Succinyl-2-L-amino-6-oxoheptanedioate (R04365, EC 2.3.1.117). Catalysed by 2,3,4,5-tetrahydropyridine-2,6-dicarboxylate N-succinyltransferase: BurJV3_1265.
6) N-Succinyl-2-L-amino-6-oxoheptanedioate => N-Succinyl-LL-2,6-diaminoheptanedioate. N-Succinyl-LL-2,6-diaminoheptanedioate + 2-Oxoglutarate <=> N-Succinyl-2-L-amino-6-oxoheptanedioate + L-Glutamate (R04475, EC 2.6.1.17). Catalysed by acetylornithine/N-succinyldiaminopimelate aminotransferase: BurJV3_3322.
7) N-Succinyl-LL-2,6-diaminoheptanedioate => LL-2,6-Diaminoheptanedioate. N-Succinyl-LL-2,6-diaminoheptanedioate + H2O <=> Succinate + LL-2,6-Diaminoheptanedioate (R02734, EC 3.5.1.18). Catalysed by succinyl-diaminopimelate desuccinylase: BurJV3_1268.
8) LL-2,6-Diaminoheptanedioate <=> meso-2,6-Diaminoheptanedioate (R02735, EC 5.1.1.7). Catalysed by diaminopimelate epimerase: BurJV3_3517.
9) meso-2,6-Diaminoheptanedioate => L-Lysine. meso-2,6-Diaminoheptanedioate <=> L-Lysine + CO2 (R00451, EC 4.1.1.20). Catalysed by bifunctional diaminopimelate decarboxylase / aspartate kinase: BurJV3_1005.

Histidine biosynthesis, PRPP => histidine (module M00026, complete in this genome)
1) 5-Phospho-alpha-D-ribose 1-diphosphate => 1-(5-Phospho-D-ribosyl)-ATP. 1-(5-Phospho-D-ribosyl)-ATP + Diphosphate <=> ATP + 5-Phospho-alpha-D-ribose 1-diphosphate (R01071, EC 2.4.2.17). Catalysed by ATP phosphoribosyltransferase: BurJV3_1814.
2) 1-(5-Phospho-D-ribosyl)-ATP => Phosphoribosyl-AMP. 1-(5-Phospho-D-ribosyl)-ATP + H2O <=> Phosphoribosyl-AMP + Diphosphate (R04035, EC 3.6.1.31). Catalysed by phosphoribosyl-AMP cyclohydrolase / phosphoribosyl-ATP pyrophosphohydrolase: BurJV3_1821.
3) Phosphoribosyl-AMP => 5-(5-Phospho-D-ribosylaminoformimino)-1-(5-phosphoribosyl)-imidazole-4-carboxamide. Phosphoribosyl-AMP + H2O <=> 5-(5-Phospho-D-ribosylaminoformimino)-1-(5-phosphoribosyl)-imidazole-4-carboxamide (R04037, EC 3.5.4.19). Catalysed by phosphoribosyl-AMP cyclohydrolase / phosphoribosyl-ATP pyrophosphohydrolase: BurJV3_1821.
4) 5-(5-Phospho-D-ribosylaminoformimino)-1-(5-phosphoribosyl)-imidazole-4-carboxamide <=> N-(5'-Phospho-D-1'-ribulosylformimino)-5-amino-1-(5''-phospho-D-ribosyl)-4-imidazolecarboxamide (R04640, EC 5.3.1.16). Catalysed by phosphoribosylformimino-5-aminoimidazole carboxamide ribotide isomerase: BurJV3_1819.
5) N-(5'-Phospho-D-1'-ribulosylformimino)-5-amino-1-(5''-phospho-D-ribosyl)-4-imidazolecarboxamide => D-erythro-1-(Imidazol-4-yl)glycerol 3-phosphate. N-(5'-Phospho-D-1'-ribulosylformimino)-5-amino-1-(5''-phospho-D-ribosyl)-4-imidazolecarboxamide + L-Glutamine <=> D-erythro-1-(Imidazol-4-yl)glycerol 3-phosphate + 1-(5'-Phosphoribosyl)-5-amino-4-imidazolecarboxamide + L-Glutamate (R04558, EC 4.3.2.10). Catalysed by imidazole glycerol-phosphate synthase subunit HisF: BurJV3_1820; imidazole glycerol-phosphate synthase subunit HisH: BurJV3_1818.
6) D-erythro-1-(Imidazol-4-yl)glycerol 3-phosphate => 3-(Imidazol-4-yl)-2-oxopropyl phosphate. D-erythro-1-(Imidazol-4-yl)glycerol 3-phosphate <=> 3-(Imidazol-4-yl)-2-oxopropyl phosphate + H2O (R03457, EC 4.2.1.19). Catalysed by imidazoleglycerol-phosphate dehydratase / histidinol-phosphatase: BurJV3_1817.
7) 3-(Imidazol-4-yl)-2-oxopropyl phosphate => L-Histidinol phosphate. L-Histidinol phosphate + 2-Oxoglutarate <=> 3-(Imidazol-4-yl)-2-oxopropyl phosphate + L-Glutamate (R03243, EC 2.6.1.9). Catalysed by histidinol-phosphate aminotransferase: BurJV3_1816, BurJV3_2596.
8) L-Histidinol phosphate => L-Histidinol. L-Histidinol phosphate + H2O <=> L-Histidinol + Orthophosphate (R03013, EC 3.1.3.15). Catalysed by imidazoleglycerol-phosphate dehydratase / histidinol-phosphatase: BurJV3_1817.
9) L-Histidinol => L-Histidinal. L-Histidinol + NAD+ <=> L-Histidinal + NADH + H+ (R03012, EC 1.1.1.23). Catalysed by histidinol dehydrogenase: BurJV3_1815.
10) L-Histidinal => L-Histidine. L-Histidinal + H2O + NAD+ <=> L-Histidine + NADH + H+ (R01163, EC 1.1.1.23). Catalysed by histidinol dehydrogenase: BurJV3_1815.

Arginine biosynthesis, glutamate => acetylcitrulline => arginine (module M00845, complete in this genome)
1) L-Glutamate => N-Acetyl-L-glutamate. Acetyl-CoA + L-Glutamate <=> CoA + N-Acetyl-L-glutamate (R00259, EC 2.3.1.1). Catalysed by bifunctional N-acetylglutamate synthase/kinase: BurJV3_2742.
2) N-Acetyl-L-glutamate => N-Acetyl-L-glutamate 5-phosphate. ATP + N-Acetyl-L-glutamate <=> ADP + N-Acetyl-L-glutamate 5-phosphate (R02649, EC 2.7.2.8). Catalysed by bifunctional N-acetylglutamate synthase/kinase: BurJV3_2742.
3) N-Acetyl-L-glutamate 5-phosphate => N-Acetyl-L-glutamate 5-semialdehyde. N-Acetyl-L-glutamate 5-semialdehyde + Orthophosphate + NADP+ <=> N-Acetyl-L-glutamate 5-phosphate + NADPH + H+ (R03443, EC 1.2.1.38). Catalysed by N-acetyl-gamma-glutamyl-phosphate reductase: BurJV3_2740.
4) N-Acetyl-L-glutamate 5-semialdehyde => N-Acetylornithine. N-Acetylornithine + 2-Oxoglutarate <=> N-Acetyl-L-glutamate 5-semialdehyde + L-Glutamate (R02283, EC 2.6.1.11). Catalysed by acetylornithine/N-succinyldiaminopimelate aminotransferase: BurJV3_3322.
5) N-Acetylornithine + Carbamoyl phosphate => N-Acetyl-L-citrulline. Carbamoyl phosphate + N-Acetylornithine <=> Orthophosphate + N-Acetyl-L-citrulline (R07245, EC 2.1.3.9). Catalysed by N-acetylornithine carbamoyltransferase: BurJV3_2745.
6) N-Acetyl-L-citrulline => L-Citrulline. N-Acetyl-L-citrulline + H2O <=> Acetate + L-Citrulline (R09107, EC 3.5.1.16). Catalysed by acetylornithine deacetylase: BurJV3_2743.
7) L-Citrulline + L-Aspartate => N-(L-Arginino)succinate. ATP + L-Citrulline + L-Aspartate <=> AMP + Diphosphate + N-(L-Arginino)succinate (R01954, EC 6.3.4.5). Catalysed by argininosuccinate synthase: BurJV3_2744.
8) N-(L-Arginino)succinate => L-Arginine + Fumarate. N-(L-Arginino)succinate <=> Fumarate + L-Arginine (R01086, EC 4.3.2.1). Catalysed by argininosuccinate lyase: BurJV3_2739.

Shikimate pathway, phosphoenolpyruvate + erythrose-4P => chorismate (module M00022, complete in this genome)
1) Phosphoenolpyruvate + D-Erythrose 4-phosphate => 2-Dehydro-3-deoxy-D-arabino-heptonate 7-phosphate. Phosphoenolpyruvate + D-Erythrose 4-phosphate + H2O <=> 2-Dehydro-3-deoxy-D-arabino-heptonate 7-phosphate + Orthophosphate (R01826, EC 2.5.1.54). Catalysed by 3-deoxy-7-phosphoheptulonate synthase: BurJV3_0790, BurJV3_3653.
2) 2-Dehydro-3-deoxy-D-arabino-heptonate 7-phosphate => 3-Dehydroquinate. 2-Dehydro-3-deoxy-D-arabino-heptonate 7-phosphate <=> 3-Dehydroquinate + Orthophosphate (R03083, EC 4.2.3.4). Catalysed by 3-dehydroquinate synthase: BurJV3_3065.
3) 3-Dehydroquinate => 3-Dehydroshikimate. 3-Dehydroquinate <=> 3-Dehydroshikimate + H2O (R03084, EC 4.2.1.10). Catalysed by 3-dehydroquinate dehydratase I: BurJV3_0178; 3-dehydroquinate dehydratase II: BurJV3_3682.
4) 3-Dehydroshikimate => Shikimate. Shikimate + NADP+ <=> 3-Dehydroshikimate + NADPH + H+ (R02413, EC 1.1.1.25). Catalysed by shikimate dehydrogenase: BurJV3_3903.
5) Shikimate => Shikimate 3-phosphate. ATP + Shikimate <=> ADP + Shikimate 3-phosphate (R02412, EC 2.7.1.71). Catalysed by shikimate kinase: BurJV3_3064.
6) Shikimate 3-phosphate => 5-O-(1-Carboxyvinyl)-3-phosphoshikimate. Phosphoenolpyruvate + Shikimate 3-phosphate <=> Orthophosphate + 5-O-(1-Carboxyvinyl)-3-phosphoshikimate (R03460, EC 2.5.1.19). Catalysed by 3-phosphoshikimate 1-carboxyvinyltransferase: BurJV3_2551.
7) 5-O-(1-Carboxyvinyl)-3-phosphoshikimate => Chorismate. 5-O-(1-Carboxyvinyl)-3-phosphoshikimate <=> Chorismate + Orthophosphate (R01714, EC 4.2.3.5). Catalysed by chorismate synthase: BurJV3_2882.

Tryptophan biosynthesis, chorismate => tryptophan (module M00023, complete in this genome)
1) Chorismate => Anthranilate. Chorismate + Ammonia <=> Anthranilate + Pyruvate + H2O (R00985, EC 4.1.3.27). Catalysed by anthranilate synthase component I: BurJV3_3755; anthranilate synthase component II: BurJV3_3753. Alternatively: Chorismate + L-Glutamine <=> Anthranilate + Pyruvate + L-Glutamate (R00986, EC 4.1.3.27). Catalysed by anthranilate synthase component I: BurJV3_3755; anthranilate synthase component II: BurJV3_3753.
2) Anthranilate => N-(5-Phospho-D-ribosyl)anthranilate. N-(5-Phospho-D-ribosyl)anthranilate + Diphosphate <=> Anthranilate + 5-Phospho-alpha-D-ribose 1-diphosphate (R01073, EC 2.4.2.18). Catalysed by anthranilate phosphoribosyltransferase: BurJV3_3752.
3) N-(5-Phospho-D-ribosyl)anthranilate <=> 1-(2-Carboxyphenylamino)-1-deoxy-D-ribulose 5-phosphate (R03509, EC 5.3.1.24). Catalysed by phosphoribosylanthranilate isomerase: BurJV3_2876.
4) 1-(2-Carboxyphenylamino)-1-deoxy-D-ribulose 5-phosphate => Indoleglycerol phosphate. 1-(2-Carboxyphenylamino)-1-deoxy-D-ribulose 5-phosphate <=> Indoleglycerol phosphate + CO2 + H2O (R03508, EC 4.1.1.48). Catalysed by indole-3-glycerol phosphate synthase: BurJV3_3751.
5) Indoleglycerol phosphate => L-Tryptophan. L-Serine + Indoleglycerol phosphate <=> L-Tryptophan + D-Glyceraldehyde 3-phosphate + H2O (R02722, EC 4.2.1.20). Catalysed by tryptophan synthase alpha chain: BurJV3_2867; tryptophan synthase beta chain: BurJV3_2869.

Glycolysis, core module involving three-carbon compounds (module M00002, complete in this genome)
1) Glycerone phosphate <=> D-Glyceraldehyde 3-phosphate. D-Glyceraldehyde 3-phosphate <=> Glycerone phosphate (R01015, EC 5.3.1.1). Catalysed by triosephosphate isomerase (TIM): BurJV3_2858.
2) D-Glyceraldehyde 3-phosphate <=> 3-Phospho-D-glyceroyl phosphate. D-Glyceraldehyde 3-phosphate + Orthophosphate + NAD+ <=> 3-Phospho-D-glyceroyl phosphate + NADH + H+ (R01061, EC 1.2.1.12). Catalysed by glyceraldehyde 3-phosphate dehydrogenase (phosphorylating): BurJV3_3248.
3) 3-Phospho-D-glyceroyl phosphate <=> 3-Phospho-D-glycerate. ATP + 3-Phospho-D-glycerate <=> ADP + 3-Phospho-D-glyceroyl phosphate (R01512, EC 2.7.2.3). Catalysed by phosphoglycerate kinase: BurJV3_3245.
4) 3-Phospho-D-glycerate <=> 2-Phospho-D-glycerate. 2-Phospho-D-glycerate <=> 3-Phospho-D-glycerate (R01518, EC 5.4.2.11). Catalysed by 2,3-bisphosphoglycerate-dependent phosphoglycerate mutase: BurJV3_1186.
5) 2-Phospho-D-glycerate <=> Phosphoenolpyruvate. 2-Phospho-D-glycerate <=> Phosphoenolpyruvate + H2O (R00658, EC 4.2.1.11). Catalysed by enolase 1/2/3: BurJV3_1508.
6) Phosphoenolpyruvate => Pyruvate. ATP + Pyruvate <=> ADP + Phosphoenolpyruvate (R00200, EC 2.7.1.40). Catalysed by pyruvate kinase: BurJV3_3243.

Threonine biosynthesis, aspartate => homoserine => threonine (module M00018, complete in this genome)
1) L-Aspartate => 4-Phospho-L-aspartate. Reaction R00480 (BurJV3_1807, BurJV3_1005), as in step 1 of module M00016.
2) 4-Phospho-L-aspartate => L-Aspartate 4-semialdehyde. Reaction R02291 (BurJV3_2880), as in step 2 of module M00016.
3) L-Aspartate 4-semialdehyde => L-Homoserine. L-Homoserine + NAD+ <=> L-Aspartate 4-semialdehyde + NADH + H+ (R01773, EC 1.1.1.3). Catalysed by homoserine dehydrogenase: BurJV3_3077; bifunctional aspartokinase / homoserine dehydrogenase 1: BurJV3_1807. Alternatively: L-Homoserine + NADP+ <=> L-Aspartate 4-semialdehyde + NADPH + H+ (R01775, EC 1.1.1.3). Catalysed by homoserine dehydrogenase: BurJV3_3077; bifunctional aspartokinase / homoserine dehydrogenase 1: BurJV3_1807.
4) L-Homoserine => O-Phospho-L-homoserine. ATP + L-Homoserine <=> ADP + O-Phospho-L-homoserine (R01771, EC 2.7.1.39). Catalysed by homoserine kinase: BurJV3_1808.
5) O-Phospho-L-homoserine => L-Threonine. O-Phospho-L-homoserine + H2O <=> L-Threonine + Orthophosphate (R01466, EC 4.2.3.1). Catalysed by threonine synthase: BurJV3_1809.

Citrate cycle, first carbon oxidation, oxaloacetate => 2-oxoglutarate (module M00010, complete in this genome)
1) Oxaloacetate + Acetyl-CoA => Citrate. Citrate + CoA <=> Acetyl-CoA + H2O + Oxaloacetate (R00351, EC 2.3.3.1, 2.3.3.5). Catalysed by citrate synthase: BurJV3_3282; 2-methylcitrate synthase: BurJV3_3057.
2) Citrate => Isocitrate. Citrate <=> cis-Aconitate + H2O (R01325, EC 4.2.1.3). Catalysed by aconitate hydratase 2 / 2-methylisocitrate dehydratase: BurJV3_1898; aconitate hydratase A / 2-methylisocitrate dehydratase: BurJV3_1895. Then: Isocitrate <=> cis-Aconitate + H2O (R01900, EC 4.2.1.3). Catalysed by aconitate hydratase 2 / 2-methylisocitrate dehydratase: BurJV3_1898; aconitate hydratase A / 2-methylisocitrate dehydratase: BurJV3_1895. Alternatively: Citrate <=> Isocitrate (R01324, EC 4.2.1.3). Catalysed by aconitate hydratase 2 / 2-methylisocitrate dehydratase: BurJV3_1898; aconitate hydratase A / 2-methylisocitrate dehydratase: BurJV3_1895.
3) Isocitrate => 2-Oxoglutarate. Isocitrate + NADP+ <=> Oxalosuccinate + NADPH + H+ (R01899, EC 1.1.1.42). Catalysed by isocitrate dehydrogenase: BurJV3_3718. Then: Oxalosuccinate <=> 2-Oxoglutarate + CO2 (R00268, EC 1.1.1.42). Catalysed by isocitrate dehydrogenase: BurJV3_3718. Alternatively: Isocitrate + NADP+ <=> 2-Oxoglutarate + CO2 + NADPH + H+ (R00267, EC 1.1.1.42). Catalysed by isocitrate dehydrogenase: BurJV3_3718. Alternatively: Isocitrate + NAD+ <=> 2-Oxoglutarate + CO2 + NADH + H+ (R00709, EC 1.1.1.41). Catalysed by isocitrate dehydrogenase (NAD+): BurJV3_0833.

Pentose phosphate pathway, non-oxidative phase, fructose-6P => ribose-5P (module M00007, complete in this genome)
1) D-Fructose 6-phosphate + D-Glyceraldehyde 3-phosphate <=> D-Erythrose 4-phosphate + D-Xylulose 5-phosphate (R01067, EC 2.2.1.1). Catalysed by transketolase: BurJV3_3259.
2) D-Erythrose 4-phosphate + D-Fructose 6-phosphate <=> Sedoheptulose 7-phosphate + D-Glyceraldehyde 3-phosphate. Sedoheptulose 7-phosphate + D-Glyceraldehyde 3-phosphate <=> D-Erythrose 4-phosphate + D-Fructose 6-phosphate (R08575, EC 2.2.1.2). Catalysed by transaldolase: BurJV3_0697.
3) Sedoheptulose 7-phosphate + D-Glyceraldehyde 3-phosphate <=> D-Ribose 5-phosphate + D-Xylulose 5-phosphate (R01641, EC 2.2.1.1). Catalysed by transketolase: BurJV3_3259.
4) D-Xylulose 5-phosphate <=> D-Ribulose 5-phosphate. D-Ribulose 5-phosphate <=> D-Xylulose 5-phosphate (R01529, EC 5.1.3.1). Catalysed by ribulose-phosphate 3-epimerase: BurJV3_3758.
5) D-Ribulose 5-phosphate <=> D-Ribose 5-phosphate. Reaction R01056. No gene is listed for this step.

Phenylalanine biosynthesis, chorismate => phenylpyruvate => phenylalanine (module M00024, complete in this genome)
1) Chorismate <=> Prephenate (R01715, EC 5.4.99.5). Catalysed by chorismate mutase / prephenate dehydratase: BurJV3_2552.
2) Prephenate => Phenylpyruvate. Prephenate <=> Phenylpyruvate + H2O + CO2 (R01373, EC 4.2.1.51). Catalysed by chorismate mutase / prephenate dehydratase: BurJV3_2552.
3) Phenylpyruvate => L-Phenylalanine. L-Phenylalanine + 2-Oxoglutarate <=> Phenylpyruvate + L-Glutamate (R00694, EC 2.6.1.57, 2.6.1.9). Catalysed by histidinol-phosphate aminotransferase: BurJV3_1816, BurJV3_2596; aromatic-amino-acid transaminase: BurJV3_0020.

Tyrosine biosynthesis, chorismate => HPP => tyrosine (module M00025, complete in this genome)
1) Chorismate => Prephenate. Reaction R01715 (BurJV3_2552), as in step 1 of module M00024.
2) Prephenate => 3-(4-Hydroxyphenyl)pyruvate. Prephenate + NAD+ <=> 3-(4-Hydroxyphenyl)pyruvate + CO2 + NADH + H+ (R01728, EC 1.3.1.12). Catalysed by prephenate dehydrogenase: BurJV3_1648.
3) 3-(4-Hydroxyphenyl)pyruvate => L-Tyrosine. L-Tyrosine + 2-Oxoglutarate <=> 3-(4-Hydroxyphenyl)pyruvate + L-Glutamate (R00734, EC 2.6.1.57, 2.6.1.9). Catalysed by histidinol-phosphate aminotransferase: BurJV3_1816, BurJV3_2596; aromatic-amino-acid transaminase: BurJV3_0020.

Proline biosynthesis, glutamate => proline (module M00015, complete in this genome)
1) L-Glutamate => L-Glutamyl 5-phosphate. ATP + L-Glutamate <=> ADP + L-Glutamyl 5-phosphate (R00239, EC 2.7.2.11). Catalysed by glutamate 5-kinase: BurJV3_2737.
2) L-Glutamyl 5-phosphate => L-Glutamate 5-semialdehyde. L-Glutamate 5-semialdehyde + Orthophosphate + NADP+ <=> L-Glutamyl 5-phosphate + NADPH + H+ (R03313, EC 1.2.1.41). Catalysed by glutamate-5-semialdehyde dehydrogenase: BurJV3_2736.
3) L-Glutamate 5-semialdehyde => (S)-1-Pyrroline-5-carboxylate. L-Glutamate 5-semialdehyde <=> (S)-1-Pyrroline-5-carboxylate + H2O (R03314). Non-enzymatic.
4) (S)-1-Pyrroline-5-carboxylate => L-Proline. L-Proline + NADP+ <=> (S)-1-Pyrroline-5-carboxylate + NADPH + H+ (R01251, EC 1.5.1.2). Catalysed by pyrroline-5-carboxylate reductase: BurJV3_0924.

Cysteine biosynthesis, homocysteine + serine => cysteine (module M00338, complete in this genome)
1) L-Serine + L-Homocysteine => L-Cystathionine. L-Serine + L-Homocysteine <=> L-Cystathionine + H2O (R01290, EC 4.2.1.22). Catalysed by cystathionine beta-synthase: BurJV3_0508.
2) L-Cystathionine => L-Cysteine. L-Cystathionine + H2O <=> L-Cysteine + Ammonia + 2-Oxobutanoate (R01001, EC 4.4.1.1). Catalysed by cystathionine gamma-lyase: BurJV3_0509.

Methionine biosynthesis, aspartate => homoserine => methionine (module M00017, partly present)
1) L-Aspartate => 4-Phospho-L-aspartate. Reaction R00480 (BurJV3_1807, BurJV3_1005), as in step 1 of module M00016.
2) 4-Phospho-L-aspartate => L-Aspartate 4-semialdehyde. Reaction R02291 (BurJV3_2880), as in step 2 of module M00016.
3) L-Aspartate 4-semialdehyde => L-Homoserine. Reaction R01773 (BurJV3_3077, BurJV3_1807), as in step 3 of module M00018. Alternatively: Reaction R01775 (BurJV3_3077, BurJV3_1807), as in step 3 of module M00018.
4) L-Homoserine => O-Succinyl-L-homoserine. Succinyl-CoA + L-Homoserine <=> CoA + O-Succinyl-L-homoserine (R01777, EC 2.3.1.46). Catalysed by homoserine O-acetyltransferase/O-succinyltransferase: BurJV3_2724, BurJV3_3079.
5) O-Succinyl-L-homoserine => L-Cystathionine. O-Succinyl-L-homoserine + L-Cysteine <=> L-Cystathionine + Succinate (R03260, EC 2.5.1.48). Catalysed by cystathionine gamma-synthase: BurJV3_3078.
6) From the product of step 3: L-Homoserine => O-Phospho-L-homoserine. Reaction R01771 (BurJV3_1808), as in step 4 of module M00018.
7) O-Phospho-L-homoserine => L-Cystathionine. Reaction R13363. No gene is listed for this step.
8) L-Cystathionine => L-Homocysteine. Reaction R01286. No gene is listed for this step.
9) L-Homocysteine => L-Methionine. 5-Methyltetrahydrofolate + L-Homocysteine <=> Tetrahydrofolate + L-Methionine (R00946, EC 2.1.1.13). Catalysed by 5-methyltetrahydrofolate--homocysteine methyltransferase: BurJV3_2626, BurJV3_2627. Alternatively: 5-Methyltetrahydropteroyltri-L-glutamate + L-Homocysteine <=> Tetrahydropteroyltri-L-glutamate + L-Methionine (R04405, EC 2.1.1.14). Catalysed by 5-methyltetrahydropteroyltriglutamate--homocysteine methyltransferase: BurJV3_2084.

Isoleucine biosynthesis, pyruvate => 2-oxobutanoate (module M00535, partly present)
1) Pyruvate => (R)-2-Methylmalate. Reaction R07399. No gene is listed for this step.
2) (R)-2-Methylmalate => 2-Methylmaleate. (R)-2-Methylmalate <=> 2-Methylmaleate + H2O (R03896, EC 4.2.1.35). Catalysed by 3-isopropylmalate/(R)-2-methylmalate dehydratase large subunit: BurJV3_3369; 3-isopropylmalate/(R)-2-methylmalate dehydratase small subunit: BurJV3_3370.
3) 2-Methylmaleate => D-erythro-3-Methylmalate. 2-Methylmaleate + H2O <=> D-erythro-3-Methylmalate (R03898, EC 4.2.1.35). Catalysed by 3-isopropylmalate/(R)-2-methylmalate dehydratase large subunit: BurJV3_3369; 3-isopropylmalate/(R)-2-methylmalate dehydratase small subunit: BurJV3_3370.
4) D-erythro-3-Methylmalate => 2-Oxobutanoate. 2-Oxobutanoate + CO2 + NADH + H+ <=> D-erythro-3-Methylmalate + NAD+ (R00994, EC 1.1.1.85). Catalysed by 3-isopropylmalate dehydrogenase: BurJV3_3371.

Serine biosynthesis, glycerate-3P => serine (module M00020, partly present)
1) 3-Phospho-D-glycerate <=> 3-Phosphonooxypyruvate. 3-Phospho-D-glycerate + NAD+ <=> 3-Phosphonooxypyruvate + NADH + H+ (R01513, EC 1.1.1.95). Catalysed by D-3-phosphoglycerate dehydrogenase / 2-oxoglutarate reductase: BurJV3_1846.
2) 3-Phosphonooxypyruvate <=> O-Phospho-L-serine. O-Phospho-L-serine + 2-Oxoglutarate <=> 3-Phosphonooxypyruvate + L-Glutamate (R04173, EC 2.6.1.52). Catalysed by phosphoserine aminotransferase: BurJV3_2553.
3) O-Phospho-L-serine => L-Serine. Reaction R00582. No gene is listed for this step.

Further reactions
L-Threonine => 2-Oxobutanoate. L-Threonine <=> 2-Oxobutanoate + Ammonia (R00996, EC 4.3.1.19). Catalysed by threonine dehydratase: BurJV3_3366, BurJV3_3880.
L-Methionine => S-Adenosyl-L-methionine. Orthophosphate + Diphosphate + S-Adenosyl-L-methionine <=> ATP + L-Methionine + H2O (R00177, EC 2.5.1.6). Catalysed by S-adenosylmethionine synthetase: BurJV3_0645.
N-Acetylornithine => L-Ornithine. N-Acetylornithine + H2O <=> Acetate + L-Ornithine (R00669, EC 3.5.1.16). Catalysed by acetylornithine deacetylase: BurJV3_2743.
L-Arginine => L-Ornithine + Urea. L-Arginine + H2O <=> L-Ornithine + Urea (R00551, EC 3.5.3.1). Catalysed by arginase: BurJV3_0265.
D-Fructose 6-phosphate <=> D-Fructose 1,6-bisphosphate. ATP + D-Fructose 6-phosphate <=> ADP + D-Fructose 1,6-bisphosphate (R00756, EC 2.7.1.11). Catalysed by ATP-dependent phosphofructokinase / diphosphate-dependent phosphofructokinase: BurJV3_3336.
D-Fructose 1,6-bisphosphate <=> D-Glyceraldehyde 3-phosphate. D-Fructose 1,6-bisphosphate <=> Glycerone phosphate + D-Glyceraldehyde 3-phosphate (R01068, EC 4.1.2.13). Catalysed by fructose-bisphosphate aldolase, class I: BurJV3_3242.
Prephenate => L-Arogenate. Oxaloacetate + L-Arogenate <=> L-Aspartate + Prephenate (R01731, EC 2.6.1.57). Catalysed by aromatic-amino-acid transaminase: BurJV3_0020.
L-Arogenate => L-Phenylalanine. L-Arogenate <=> L-Phenylalanine + H2O + CO2 (R00691, EC 4.2.1.51). Catalysed by chorismate mutase / prephenate dehydratase: BurJV3_2552.
D-Ribose 5-phosphate => 5-Phospho-alpha-D-ribose 1-diphosphate. ATP + D-Ribose 5-phosphate <=> AMP + 5-Phospho-alpha-D-ribose 1-diphosphate (R01049, EC 2.7.6.1). Catalysed by ribose-phosphate pyrophosphokinase: BurJV3_0736.
3-Methyl-2-oxobutanoic acid => alpha-Isopropylmalate. alpha-Isopropylmalate + CoA <=> Acetyl-CoA + 3-Methyl-2-oxobutanoic acid + H2O (R01213, EC 2.3.3.13). Catalysed by 2-isopropylmalate synthase: BurJV3_3367.
alpha-Isopropylmalate => (2R,3S)-3-Isopropylmalate. (2R,3S)-3-Isopropylmalate <=> alpha-Isopropylmalate (R10170, EC 4.2.1.33). Catalysed by 3-isopropylmalate/(R)-2-methylmalate dehydratase large subunit: BurJV3_3369; 3-isopropylmalate/(R)-2-methylmalate dehydratase small subunit: BurJV3_3370.
(2R,3S)-3-Isopropylmalate => 4-Methyl-2-oxopentanoate. (2R,3S)-3-Isopropylmalate + NAD+ <=> 4-Methyl-2-oxopentanoate + CO2 + NADH + H+ (R10052, EC 1.1.1.85). Catalysed by 3-isopropylmalate dehydrogenase: BurJV3_3371.
L-Aspartate => L-Asparagine. ATP + L-Aspartate + L-Glutamine + H2O <=> AMP + Diphosphate + L-Asparagine + L-Glutamate (R00578, EC 6.3.5.4). Catalysed by asparagine synthase (glutamine-hydrolysing): BurJV3_0493, BurJV3_1271, BurJV3_2656.
L-Glutamate => L-Glutamine. ATP + L-Glutamate + Ammonia <=> ADP + Orthophosphate + L-Glutamine (R00253, EC 6.3.1.2). Catalysed by glutamine synthetase: BurJV3_0104, BurJV3_1331.
L-Glutamine => L-Glutamate. 2 L-Glutamate + NADP+ <=> L-Glutamine + 2-Oxoglutarate + NADPH + H+ (R00114, EC 1.4.1.13). Catalysed by glutamate synthase (NADPH) large chain: BurJV3_0063; glutamate synthase (NADPH) small chain: BurJV3_0062.
Glycine <=> L-Serine. 5,10-Methylenetetrahydrofolate + Glycine + H2O <=> Tetrahydrofolate + L-Serine (R00945, EC 2.1.2.1). Catalysed by glycine hydroxymethyltransferase: BurJV3_0586.
L-Serine => Pyruvate. L-Serine <=> Pyruvate + Ammonia (R00220, EC 4.3.1.17, 4.3.1.19). Catalysed by L-serine dehydratase: BurJV3_3075; threonine dehydratase: BurJV3_3366, BurJV3_3880.
2-Oxoglutarate <=> L-Glutamate. L-Alanine + 2-Oxoglutarate <=> Pyruvate + L-Glutamate (R00258, EC 2.6.1.2). Catalysed by alanine-synthesizing transaminase: BurJV3_3403.
(S)-1-Pyrroline-5-carboxylate => L-Proline. L-Proline + NAD+ <=> (S)-1-Pyrroline-5-carboxylate + NADH + H+ (R01248, EC 1.5.1.2). Catalysed by pyrroline-5-carboxylate reductase: BurJV3_0924.
L-Phenylalanine => L-Tyrosine. Tetrahydrobiopterin + L-Phenylalanine + Oxygen <=> Dihydrobiopterin + L-Tyrosine + H2O (R01795, EC 1.14.16.1). Catalysed by phenylalanine-4-hydroxylase: BurJV3_0031.
L-Histidinol => L-Histidine. L-Histidinol + 2 NAD+ + H2O <=> L-Histidine + 2 NADH + 2 H+ (R01158, EC 1.1.1.23). Catalysed by histidinol dehydrogenase: BurJV3_1815.
L-Leucine <=> 4-Methyl-2-oxopentanoate. L-Leucine + 2-Oxoglutarate <=> 4-Methyl-2-oxopentanoate + L-Glutamate (R01090, EC 2.6.1.42). Catalysed by branched-chain amino acid aminotransferase: BurJV3_0719.

Modules complete in this genome
Valine/isoleucine biosynthesis, pyruvate => valine / 2-oxobutanoate => isoleucine (M00019)
Shikimate pathway, phosphoenolpyruvate + erythrose-4P => chorismate (M00022)
Tryptophan biosynthesis, chorismate => tryptophan (M00023)
Phenylalanine biosynthesis, chorismate => phenylpyruvate => phenylalanine (M00024)
Tyrosine biosynthesis, chorismate => HPP => tyrosine (M00025)
Histidine biosynthesis, PRPP => histidine (M00026)
Ornithine biosynthesis, glutamate => ornithine (M00028)
Cysteine biosynthesis, homocysteine + serine => cysteine (M00338)
Citrate cycle, first carbon oxidation, oxaloacetate => 2-oxoglutarate (M00010)
Glycolysis, core module involving three-carbon compounds (M00002)
PRPP biosynthesis, ribose-5P => PRPP (M00005)
Pentose phosphate pathway, non-oxidative phase, fructose-6P => ribose-5P (M00007)
Proline biosynthesis, glutamate => proline (M00015)
Lysine biosynthesis, succinyl-DAP pathway, aspartate => lysine (M00016)
Threonine biosynthesis, aspartate => homoserine => threonine (M00018)
Isoleucine biosynthesis, threonine => 2-oxobutanoate => isoleucine (M00570)
Leucine biosynthesis, 2-oxoisovalerate => 2-oxoisocaproate (M00432)
Arginine biosynthesis, glutamate => acetylcitrulline => arginine (M00845)
